AGORA2 Salmonella enterica subsp enterica serovar Tennessee str CDC07 0191: Fructose and mannose metabolism
Organism: Salmonella enterica subsp enterica serovar Tennessee str CDC07 0191
19 reactions and 21 genes.

1. D-Fructose 1-Phosphate D-Glyceraldehyde-3-Phosphate-Lyase, EC 4.1.2.13
   D-Fructose 1-phosphate ⇌ Dihydroxyacetone phosphate + D-Glyceraldehyde  (cytosol)
   Genes: Z027_RS0104440
   Rhea 30854; KEGG R02568; MetaNetX MNXR99460

2. L-fuculose 1-phosphate aldolase, EC 4.1.2.17
   L-Fuculose 1-phosphate ⇌ Dihydroxyacetone phosphate + (S)-lactaldehyde  (cytosol)
   Genes: Z027_RS0105030
   MetaNetX MNXR82812

3. Rhamnulose-1-phosphate aldolase, EC 4.1.2.19
   L-Rhamnulose 1-phosphate ⇌ Dihydroxyacetone phosphate + (S)-lactaldehyde  (cytosol)
   Genes: Z027_RS0122910
   MetaNetX MNXR84117

4. L-fucose isomerase, EC 5.3.1.25
   L-fucose ⇌ L-fuculose  (cytosol)
   Genes: Z027_RS0105020
   MetaNetX MNXR2192

5. L-fuculokinase, EC 2.7.1.51
   ATP + L-fuculose → ADP + L-Fuculose 1-phosphate + H+  (cytosol)
   Genes: Z027_RS0105015
   MetaNetX MNXR2193

6. Hexokinase (D-Mannose:ATP), EC 2.7.1.1, 2.7.1.7
   ATP + D-Mannose → ADP + H+ + D-Mannose 6-phosphate  (cytosol)
   Rhea 11031; KEGG R01326; MetaNetX MNXR95795

7. Mannose-6-Phosphate Isomerase, EC 5.3.1.8
   D-Mannose 6-phosphate ⇌ D-Fructose 6-phosphate  (cytosol)
   Genes: Z027_RS0109220 or Z027_RS0109275 or Z027_RS0112905 or Z027_RS0122775
   KEGG R01819; MetaNetX MNXR101382

8. mannitol-1-phosphate 5-dehydrogenase, EC 1.1.1.17
   D-Mannitol 1-phosphate + NAD+ ⇌ D-Fructose 6-phosphate + H+ + NADH  (cytosol)
   Genes: Z027_RS0101135
   MetaNetX MNXR83262

9. sorbitol-6-phosphate dehydrogenase, EC 1.1.1.140
   NAD+ + D-Sorbitol 6-phosphate ⇌ D-Fructose 6-phosphate + H+ + NADH  (cytosol)
   Genes: Z027_RS0105780
   MetaNetX MNXR84172

10. Phosphomannomutase, EC 5.4.2.8
   D-Mannose 1-phosphate ⇌ D-Mannose 6-phosphate  (cytosol)
   Genes: Z027_RS0109225 or Z027_RS0109280
   Rhea 11143; KEGG R01818; MetaNetX MNXR101729

11. Mannose-1-Phosphate Guanylyltransferase (GDP), EC 2.7.7.22
   GDP + H+ + D-Mannose 1-phosphate → GDP-alpha-D-mannose(2-) + phosphate  (cytosol)
   Genes: Z027_RS0109275 or Z027_RS0109220
   Rhea 12908; KEGG R00883; MetaNetX MNXR101376

12. GDP-D-Mannose Dehydratase, EC 4.2.1.47
   GDP-alpha-D-mannose(2-) → GDP-4-dehydro-6-deoxy-alpha-D-mannose(2-) + H2O  (cytosol)
   Genes: Z027_RS0109200
   Rhea 23823; KEGG R00888; MetaNetX MNXR100377

13. GDP-L-Fucose Synthase, EC 1.1.1.271
   GDP-4-dehydro-6-deoxy-alpha-D-mannose(2-) + H+ + NADPH → GDP-L-fucose(2-) + NADP+  (cytosol)
   Genes: Z027_RS0109205
   Rhea 18888; KEGG R05692; MetaNetX MNXR100108

14. Alpha-galactosidase (EC 3.2.1.22)
   H2O + mannotriose (beta-1,4) ⇌ D-Galactose + Melibiose  (cytosol)
   Genes: Z027_RS0121650
   MetaNetX MNXR79744

15. L-rhamnose isomerase, EC 5.3.1.14
   L-Rhamnose ⇌ L-Rhamnulose  (cytosol)
   Genes: Z027_RS0122905
   MetaNetX MNXR4630

16. rhamnulokinase, EC 2.7.1.5
   ATP + L-Rhamnulose → ADP + H+ + L-Rhamnulose 1-phosphate  (cytosol)
   Genes: Z027_RS0122900
   MetaNetX MNXR4631

17. D-Sorbitol Dehydrogenase (D-Fructose Producing), EC 1.1.1.14, 1.1.1.15
   NAD+ + D-glucitol → D-Fructose + H+ + NADH  (cytosol)
   KEGG R00875; MetaNetX MNXR104283

18. Hexokinase (D-Fructose:ATP), EC 2.7.1.1, 2.7.1.4
   ATP + D-Fructose → ADP + D-Fructose 6-phosphate + H+  (cytosol)
   Genes: Z027_RS0122800 or Z027_RS25235
   KEGG R00867; MetaNetX MNXR100614

19. xylose isomerase, EC 5.3.1.5
   D-glucose ⇌ D-Fructose  (cytosol)
   Genes: Z027_RS0101265
   MetaNetX MNXR93649

Genes: Z027_RS0104440, Z027_RS0105020, Z027_RS0105015, Z027_RS0105030, Z027_RS0109205, Z027_RS0109200, Z027_RS0122800, Z027_RS25235, Z027_RS0101135, Z027_RS0109275, Z027_RS0109220, Z027_RS0112905, Z027_RS0122775, Z027_RS0121650, Z027_RS0109225, Z027_RS0109280, Z027_RS0122905, Z027_RS0122900, Z027_RS0122910, Z027_RS0105780, Z027_RS0101265